Ubiquinone and other terpenoid-quinone biosynthesis in Limosilactobacillus reuteri
Subsystem of Lactobacillus reuteri strain CRL 1098 (Tjmoutinho/Lactobacillus), a genome-scale metabolic model of Limosilactobacillus reuteri. It holds 9 reactions and 5 genes.
The model file names no subsystems; reactions are grouped by the subsystem or pathway that their identifiers have in BiGG, VMH, KEGG or MetaCyc, so a group may be only a fragment of its pathway.

- 2-Oxoglutarate + L-Tyrosine ⇌ L-Glutamate + p-hydroxyphenylpyruvate in the cytosol. L-Tyrosine:2-oxoglutarate aminotransferase (EC 2.6.1.1, 2.6.1.5, 2.6.1.57), encoded by 1598_._146_._peg_._124 or 1598_._146_._peg_._1271 or 1598_._146_._peg_._1886.
- ATP + CoA + Succinylbenzoate → PPi + AMP + H+ + Succinylbenzoyl-CoA in the cytosol. O-Succinylbenzoate:CoA ligase (AMP-forming) (EC 6.2.1.26), encoded by 1598_._146_._peg_._1555.
- H+ + Succinylbenzoyl-CoA → H2O + 1,4-Dihydroxy-2-naphthoyl-CoA in the cytosol. 4-(2-carboxyphenyl)-4-oxobutanoyl-CoA dehydratase (cyclizing) (EC 4.1.3.36), encoded by 1598_._146_._peg_._1554.
- 4-Hydroxybenzoate + Farnesylfarnesylgeraniol → PPi + H+ + 3-Octaprenyl-4-hydroxybenzoate in the cytosol. all-trans-octaprenyl-diphosphate:4-hydroxybenzoate 3-octaprenyltransferase (EC 2.5.1.-, 2.5.1.39), no gene assigned.
- H+ + 3-Octaprenyl-4-hydroxybenzoate → CO2 + 2-Octaprenylphenol in the cytosol. 3-octaprenyl-4-hydroxybenzoate carboxy-lyase (EC 4.1.1.-), no gene assigned.
- S-Adenosyl-L-methionine + 2-Octaprenyl-6-methoxy-1,4-benzoquinone → S-Adenosyl-homocysteine + H+ + 2-Octaprenyl-3-methyl-6-methoxy-1,4-benzoquinone in the cytosol. rxn03397_c (EC 2.1.1.201), no gene assigned.
- NADPH + O2 + H+ + 2-Octaprenyl-3-methyl-6-methoxy-1,4-benzoquinone → H2O + NADP + 2-Octaprenyl-3-methyl-5-hydroxy-6-methoxy-1,4-benzoquinone in the cytosol. 2-Octaprenyl-3-methyl-6-methoxy-1,4-benzoquinone ,NADPH2:oxygen oxidoreductase (EC 1.14.13.-), no gene assigned.
- S-Adenosyl-L-methionine + 2-Octaprenyl-3-methyl-5-hydroxy-6-methoxy-1,4-benzoquinone → S-Adenosyl-homocysteine + H+ + Ubiquinone-8 in the cytosol. 3-demethylubiquinone-9 3-o-methyltransferase (EC 2.1.1.64), no gene assigned.
- S-Adenosyl-L-methionine + 2-Octaprenyl-6-hydroxyphenol → S-Adenosyl-homocysteine + H+ + 2-Octaprenyl-6-methoxyphenol in the cytosol. S-adenosyl-L-methionine:3-(all-trans-octaprenyl)benzene-1,2-diol 2-O-methyltransferase (EC 2.1.1.222), no gene assigned.